One subsystem of AGORA2 Staphylococcus aureus M0150, a genome-scale metabolic model of Staphylococcus aureus M0150, version 2.01: 183 reactions and 114 genes.

1. Demand for ATP, Cytosolic
   ATP + H2O → ADP + H+ + phosphate  (cytosol)
   MetaNetX MNXR892

2. DNA replication
   → DNA replication  (cytosol)
   Genes: SWS_RS15555 and SWS_RS08260 and SWS_RS08265 and SWS_RS15920 and SWS_RS08245 and SWS_RS14990 and SWS_RS10380 and unknown gene and SWS_RS16250 and SWS_RS16370 and SWS_RS18060 and (SWS_RS12260 or SWS_RS14160 or SWS_RS05200 or SWS_RS14165 or SWS_RS09960) and SWS_RS14100 and unknown gene and SWS_RS10425 and SWS_RS08240 and SWS_RS15925 and SWS_RS16805 and SWS_RS14465 and SWS_RS18065 and SWS_RS14985 and SWS_RS16895 and SWS_RS13995

3. Protein biosynthesis
   → Protein biosynthesis  (cytosol)
   Genes: SWS_RS05945 and SWS_RS11115 and SWS_RS14050 and SWS_RS16585 and SWS_RS05960 and SWS_RS10810 and SWS_RS05880 and SWS_RS05900 and SWS_RS05930 and SWS_RS05805 and SWS_RS05855 and SWS_RS16365 and SWS_RS10780 and SWS_RS05875 and SWS_RS05890 and SWS_RS05910 and SWS_RS05315 and SWS_RS16530 and SWS_RS14010 and SWS_RS05950 and SWS_RS05920 and SWS_RS10735 and SWS_RS05975 and SWS_RS05955 and SWS_RS05850 and (SWS_RS0103480 or SWS_RS10590) and SWS_RS10785 and SWS_RS10775 and SWS_RS05895 and SWS_RS18035 and SWS_RS16315 and SWS_RS10455 and SWS_RS05845 and SWS_RS16660 and unknown gene and SWS_RS05835 and (SWS_RS14900 or SWS_RS05905) and SWS_RS09965 and SWS_RS05965 and SWS_RS05940 and SWS_RS17025 and SWS_RS10550 and SWS_RS13620 and SWS_RS18045 and SWS_RS13900 and SWS_RS14495 and SWS_RS05970 and SWS_RS05935 and SWS_RS12930 and SWS_RS05810 and SWS_RS13565 and SWS_RS16785 and SWS_RS17170 and SWS_RS14580 and SWS_RS08235 and unknown gene and SWS_RS16590 and SWS_RS16975 and SWS_RS16780 and SWS_RS10815 and SWS_RS16800 and SWS_RS18040 and SWS_RS10725 and SWS_RS08310 and SWS_RS16670 and SWS_RS05925 and SWS_RS15465 and SWS_RS05915 and (SWS_RS18600 or SWS_RS16195 or SWS_RS14895) and SWS_RS14400 and SWS_RS05885 and SWS_RS14415 and SWS_RS08280 and unknown gene and SWS_RS13615 and SWS_RS09955 and SWS_RS16710

4. RNA transcription
   → RNA transcription  (cytosol)
   Genes: unknown gene and SWS_RS15480 and SWS_RS08230 and SWS_RS05840 and SWS_RS08340 and SWS_RS14410 and SWS_RS14095 and unknown gene and SWS_RS16245 and SWS_RS10795 and SWS_RS14545 and SWS_RS10800 and SWS_RS08335

Boundary reactions, cytosol, leaves the system: 4-Hydroxy-benzyl alcohol; 5-deoxyribose; 5-Methylthio-D-ribose; S-Adenosyl-4-methylthio-2-oxobutanoate; Hydroquinone; Sodium; Biotin; 5-Deoxyadenosine; teichuronic acid (GlcA + GalNac, 45 repeating unit).

Boundary reactions, cytosol, both ways: 4,5-dihydroxy-2,3-pentanedione; Produced biomass; Peptidoglycan polymer (n-1 subunits); Sulfur.

Boundary reactions, extracellular space, both ways: 2-Oxobutanoate; 5-Aminosalicylic Acid (Mesalamine); 7-Aminoclonazepam; Acetate; N-Acetyl-5-Aminosalicylic Acid; Acetaldehyde; N-acetyl-D-glucosamine; N-Acetylisoniazid; N-acetylneuraminate; (R)-Acetoin; Adenine; Adenosine; Adenosylcobalamin; 2-Oxoglutarate; D-alanine; L-alanine; L-alanyl-L-aspartate; L-alanyl-L-glutamine; L-alanyl-L-glutamate; L-alanylglycine; L-alanyl-L-histidine; L-alanyl-L-leucine; L-alanyl-L-threonine; 7-Amino Nitrozepam; L-arabinose; Arbutin; L-arginine; Arsenobetaine; arsenite; arsenate; L-aspartate; Biotin; benzoate; Benzamide; calcium(2+); Cob(I)alamin; Cadmium; L-cysteinylglycine; Chloramphenicol; Choline; Choline sulfate; Citrate; Chloride; Carbon dioxide; Co2+; L-Carnitine; crotonobetaine; Cu2+; L-cysteine; Cytidine; Clonazepam; 2-deoxyadenosine; Deoxycytidine; Gemcitabine; 2,2-Difluorodeoxyuridine; Deoxyguanosine; Diacetyl; Deoxyinosine; 2-deoxy-D-ribose; Deoxyuridine; Ethanol; formaldehyde; Fe2+; Fe3+; Ferrichrome; Folate; Formate; D-Fructose; L-Fucose 1-phosphate; D-Glucose 6-phosphate; D-Galactose; galactitol; D-Glucosamine; gamma-butyrobetaine; D-glucose; D-gluconate; L-glutamine; L-glutamate; Glycine; Glycyl-L-asparagine; Glycyl-L-aspartate; glycine betaine; Glycerol; Glycerol 3-phosphate; Gly-Cys; Glycyl-L-glutamine; Glycyl-L-glutamate; Glycylleucine; Glycyl-L-methionine; Glycylphenylalanine; Glycylproline; Glycyl-L-tyrosine; proton; Water; Hydrogen sulfide; Hg2+; L-histidine; L-isoleucine; Inosine; Isoniazid; potassium; D-lactate; L-lactate; Lactose; L-leucine; L-lysine; L-malate; Maltose; Maltohexaose; maltotriose; D-Mannose; D-Mannose 6-phosphate; methanol; D-Methionine; L-methionine; L-methionyl-L-alanine; L-methionine-R-sulfoxide; L-Methionine Sulfoxide; magnesium; Mn2+; D-Mannitol; Menaquinone 7; Menaquinone 8; Sodium; Nicotinate; Nicotinamide; Nitrosochloramphenicol; Ammonium; nickel; Nitrite; Nitrate; Nitrazepam, Benzalin, Neozepam; O2; Ornithine; Lead; Protoheme; hydrogenphosphate; Pimelate; (R)-Pantothenate; Diphosphate; L-proline; Putrescine; R406; R788 (Fostamatinib); D-ribose; Riboflavin; Salicin; D-glucitol; D-serine; L-serine.

Boundary reactions, extracellular space, both ways: Siroheme; sulfate; Spermidine; Succinate; Sucrose; Thiamin; Thymidine; trimethylamine; Trimethylamine N-oxide; Trehalose; uracil; Urea; Uridine; L-valine; Xanthine; Zinc.

Subsystem: Exchange/demand reaction